One subsystem of Path2Models BMID000000140578, a genome-scale metabolic model of Mycobacterium sp. (strain Spyr1): 6 reactions and 4 genes.
The model assigns no subsystems; reactions are grouped by the KEGG pathway of their KEGG reaction, so a group may be only a fragment of its pathway. Arrows are two-way because the pipeline did not curate directions.

1. R07896, EC 1.3.3.6
   FADH2 + OPC4-trans-2-enoyl-CoA <=> OPC4-CoA + FAD  (intracellular)
   Genes: Mspyr1_21640
   KEGG R07896

2. R07895, EC 2.3.1.16
   CoA + OPC6-3-ketoacyl-CoA <=> acetyl-CoA(4-) + OPC4-CoA  (intracellular)
   Genes: Mspyr1_15430 or Mspyr1_18710 or Mspyr1_31230
   KEGG R07895

3. R07899, EC 2.3.1.16
   CoA + OPC4-3-ketoacyl-CoA <=> acetyl-CoA(4-) + jasmonoyl-CoA  (intracellular)
   Genes: Mspyr1_15430 or Mspyr1_18710 or Mspyr1_31230
   KEGG R07899

4. R07891, EC 2.3.1.16
   CoA + OPC8-3-ketoacyl-CoA <=> acetyl-CoA(4-) + OPC6-CoA  (intracellular)
   Genes: Mspyr1_15430 or Mspyr1_18710 or Mspyr1_31230
   KEGG R07891

5. R07892, EC 1.3.3.6
   FADH2 + OPC6-trans-2-enoyl-CoA <=> OPC6-CoA + FAD  (intracellular)
   Genes: Mspyr1_21640
   KEGG R07892

6. R07888, EC 1.3.3.6
   FADH2 + OPC8-trans-2-enoyl-CoA <=> OPC8-CoA + FAD  (intracellular)
   Genes: Mspyr1_21640
   KEGG R07888

Genes: Mspyr1_21640, Mspyr1_15430, Mspyr1_18710, Mspyr1_31230

Subsystem: alpha-Linolenic acid metabolism